Pathway: Metabolic pathways - Cellulophaga baltica NN016038 (part 1 of 7)
KEGG pathway cbal01100
Organism: Cellulophaga baltica NN016038 (Prokaryotes > Bacteria > Bacteroidota > Cellulophaga)
Projected from a reference pathway through KEGG orthologs, so not all of it need apply to this organism.
Class: Pathway map

Fatty acid biosynthesis, elongation (module M00083, complete in this genome):
1. Acetyl-[acyl-carrier protein] + Malonyl-[acyl-carrier protein] <=> Acetoacetyl-[acp]. Acetyl-[acyl-carrier protein] + Malonyl-[acyl-carrier protein] <=> Acetoacetyl-[acp] + CO2 + Acyl-carrier protein (R04355, EC 2.3.1.179, 2.3.1.41). Catalysed by 3-oxoacyl-[acyl-carrier-protein] synthase I: M667_15710; 3-oxoacyl-[acyl-carrier-protein] synthase II: M667_04140, M667_10090.
2. Acetoacetyl-[acp] <=> (3R)-3-Hydroxybutanoyl-[acyl-carrier protein]. (3R)-3-Hydroxybutanoyl-[acyl-carrier protein] + NADP+ <=> Acetoacetyl-[acp] + NADPH + H+ (R04533, EC 1.1.1.100). Catalysed by 3-oxoacyl-[acyl-carrier protein] reductase: M667_01175, M667_10695, M667_13390, M667_13625, M667_14580, M667_17165, M667_17415, M667_18090.
3. (3R)-3-Hydroxybutanoyl-[acyl-carrier protein] <=> But-2-enoyl-[acyl-carrier protein]. (3R)-3-Hydroxybutanoyl-[acyl-carrier protein] <=> But-2-enoyl-[acyl-carrier protein] + H2O (R04428, EC 4.2.1.59). Catalysed by 3-hydroxyacyl-[acyl-carrier-protein] dehydratase: M667_15705; UDP-3-O-[3-hydroxymyristoyl] N-acetylglucosamine deacetylase / 3-hydroxyacyl-[acyl-carrier-protein] dehydratase: M667_17190.
4. But-2-enoyl-[acyl-carrier protein] <=> Butyryl-[acp]. Butyryl-[acp] + NAD+ <=> But-2-enoyl-[acyl-carrier protein] + NADH + H+ (R04429, EC 1.3.1.9). Catalysed by enoyl-[acyl-carrier protein] reductase I: M667_17645; enoyl-[acyl-carrier protein] reductase II: M667_10425. Alternatively: Butyryl-[acp] + NADP+ <=> But-2-enoyl-[acyl-carrier protein] + NADPH + H+ (R04430, EC 1.3.1.10, 1.3.1.104). Catalysed by enoyl-[acyl-carrier protein] reductase I: M667_17645; enoyl-[acyl-carrier protein] reductase III: M667_15700.
5. Butyryl-[acp] + Malonyl-[acyl-carrier protein] <=> 3-Oxohexanoyl-[acp]. Butyryl-[acp] + Malonyl-[acyl-carrier protein] <=> 3-Oxohexanoyl-[acp] + CO2 + Acyl-carrier protein (R04952, EC 2.3.1.179, 2.3.1.41). Catalysed by 3-oxoacyl-[acyl-carrier-protein] synthase I: M667_15710; 3-oxoacyl-[acyl-carrier-protein] synthase II: M667_04140, M667_10090.
6. 3-Oxohexanoyl-[acp] <=> (3R)-3-Hydroxyhexanoyl-[acyl-carrier protein]. (3R)-3-Hydroxyhexanoyl-[acyl-carrier protein] + NADP+ <=> 3-Oxohexanoyl-[acp] + NADPH + H+ (R04953, EC 1.1.1.100). Catalysed by 3-oxoacyl-[acyl-carrier protein] reductase: M667_01175, M667_10695, M667_13390, M667_13625, M667_14580, M667_17165, M667_17415, M667_18090.
7. (3R)-3-Hydroxyhexanoyl-[acyl-carrier protein] <=> trans-Hex-2-enoyl-[acp]. (3R)-3-Hydroxyhexanoyl-[acyl-carrier protein] <=> trans-Hex-2-enoyl-[acp] + H2O (R04954, EC 4.2.1.59). Catalysed by 3-hydroxyacyl-[acyl-carrier-protein] dehydratase: M667_15705; UDP-3-O-[3-hydroxymyristoyl] N-acetylglucosamine deacetylase / 3-hydroxyacyl-[acyl-carrier-protein] dehydratase: M667_17190.
8. trans-Hex-2-enoyl-[acp] <=> Hexanoyl-[acp]. Hexanoyl-[acp] + NAD+ <=> trans-Hex-2-enoyl-[acp] + NADH + H+ (R04955, EC 1.3.1.9). Catalysed by enoyl-[acyl-carrier protein] reductase I: M667_17645; enoyl-[acyl-carrier protein] reductase II: M667_10425. Alternatively: Hexanoyl-[acp] + NADP+ <=> trans-Hex-2-enoyl-[acp] + NADPH + H+ (R04956, EC 1.3.1.10, 1.3.1.104). Catalysed by enoyl-[acyl-carrier protein] reductase I: M667_17645; enoyl-[acyl-carrier protein] reductase III: M667_15700.
9. Hexanoyl-[acp] + Malonyl-[acyl-carrier protein] <=> 3-Oxooctanoyl-[acp]. Hexanoyl-[acp] + Malonyl-[acyl-carrier protein] <=> 3-Oxooctanoyl-[acp] + CO2 + Acyl-carrier protein (R04957, EC 2.3.1.179, 2.3.1.41). Catalysed by 3-oxoacyl-[acyl-carrier-protein] synthase I: M667_15710; 3-oxoacyl-[acyl-carrier-protein] synthase II: M667_04140, M667_10090.
10. 3-Oxooctanoyl-[acp] <=> (3R)-3-Hydroxyoctanoyl-[acyl-carrier protein]. (3R)-3-Hydroxyoctanoyl-[acyl-carrier protein] + NADP+ <=> 3-Oxooctanoyl-[acp] + NADPH + H+ (R04536, EC 1.1.1.100). Catalysed by 3-oxoacyl-[acyl-carrier protein] reductase: M667_01175, M667_10695, M667_13390, M667_13625, M667_14580, M667_17165, M667_17415, M667_18090.
11. (3R)-3-Hydroxyoctanoyl-[acyl-carrier protein] <=> trans-Oct-2-enoyl-[acp]. (3R)-3-Hydroxyoctanoyl-[acyl-carrier protein] <=> trans-Oct-2-enoyl-[acp] + H2O (R04537, EC 4.2.1.59). Catalysed by 3-hydroxyacyl-[acyl-carrier-protein] dehydratase: M667_15705; UDP-3-O-[3-hydroxymyristoyl] N-acetylglucosamine deacetylase / 3-hydroxyacyl-[acyl-carrier-protein] dehydratase: M667_17190.
12. trans-Oct-2-enoyl-[acp] <=> Octanoyl-[acp]. Octanoyl-[acp] + NAD+ <=> trans-Oct-2-enoyl-[acp] + NADH + H+ (R04958, EC 1.3.1.9). Catalysed by enoyl-[acyl-carrier protein] reductase I: M667_17645; enoyl-[acyl-carrier protein] reductase II: M667_10425. Alternatively: Octanoyl-[acp] + NADP+ <=> trans-Oct-2-enoyl-[acp] + NADPH + H+ (R04959, EC 1.3.1.10, 1.3.1.104). Catalysed by enoyl-[acyl-carrier protein] reductase I: M667_17645; enoyl-[acyl-carrier protein] reductase III: M667_15700.
13. Octanoyl-[acp] + Malonyl-[acyl-carrier protein] <=> 3-Oxodecanoyl-[acp]. Octanoyl-[acp] + Malonyl-[acyl-carrier protein] <=> 3-Oxodecanoyl-[acp] + CO2 + Acyl-carrier protein (R04960, EC 2.3.1.179, 2.3.1.41). Catalysed by 3-oxoacyl-[acyl-carrier-protein] synthase I: M667_15710; 3-oxoacyl-[acyl-carrier-protein] synthase II: M667_04140, M667_10090.
14. 3-Oxodecanoyl-[acp] <=> (3R)-3-Hydroxydecanoyl-[acyl-carrier protein]. (3R)-3-Hydroxydecanoyl-[acyl-carrier protein] + NADP+ <=> 3-Oxodecanoyl-[acp] + NADPH (R04534, EC 1.1.1.100). Catalysed by 3-oxoacyl-[acyl-carrier protein] reductase: M667_01175, M667_10695, M667_13390, M667_13625, M667_14580, M667_17165, M667_17415, M667_18090.
15. (3R)-3-Hydroxydecanoyl-[acyl-carrier protein] <=> trans-Dec-2-enoyl-[acp]. (3R)-3-Hydroxydecanoyl-[acyl-carrier protein] <=> trans-Dec-2-enoyl-[acp] + H2O (R04535, EC 4.2.1.59). Catalysed by 3-hydroxyacyl-[acyl-carrier-protein] dehydratase: M667_15705; UDP-3-O-[3-hydroxymyristoyl] N-acetylglucosamine deacetylase / 3-hydroxyacyl-[acyl-carrier-protein] dehydratase: M667_17190.
16. trans-Dec-2-enoyl-[acp] <=> Decanoyl-[acp]. Decanoyl-[acp] + NAD+ <=> trans-Dec-2-enoyl-[acp] + NADH + H+ (R04961, EC 1.3.1.9). Catalysed by enoyl-[acyl-carrier protein] reductase I: M667_17645; enoyl-[acyl-carrier protein] reductase II: M667_10425. Alternatively: Decanoyl-[acp] + NADP+ <=> trans-Dec-2-enoyl-[acp] + NADPH + H+ (R04962, EC 1.3.1.10, 1.3.1.104). Catalysed by enoyl-[acyl-carrier protein] reductase I: M667_17645; enoyl-[acyl-carrier protein] reductase III: M667_15700.
17. Decanoyl-[acp] + Malonyl-[acyl-carrier protein] <=> 3-Oxododecanoyl-[acp]. Decanoyl-[acp] + Malonyl-[acyl-carrier protein] <=> 3-Oxododecanoyl-[acp] + CO2 + Acyl-carrier protein (R04963, EC 2.3.1.179, 2.3.1.41). Catalysed by 3-oxoacyl-[acyl-carrier-protein] synthase I: M667_15710; 3-oxoacyl-[acyl-carrier-protein] synthase II: M667_04140, M667_10090.
18. 3-Oxododecanoyl-[acp] <=> (3R)-3-Hydroxydodecanoyl-[acyl-carrier protein]. (3R)-3-Hydroxydodecanoyl-[acyl-carrier protein] + NADP+ <=> 3-Oxododecanoyl-[acp] + NADPH + H+ (R04964, EC 1.1.1.100). Catalysed by 3-oxoacyl-[acyl-carrier protein] reductase: M667_01175, M667_10695, M667_13390, M667_13625, M667_14580, M667_17165, M667_17415, M667_18090.
19. (3R)-3-Hydroxydodecanoyl-[acyl-carrier protein] <=> trans-Dodec-2-enoyl-[acp]. (3R)-3-Hydroxydodecanoyl-[acyl-carrier protein] <=> trans-Dodec-2-enoyl-[acp] + H2O (R04965, EC 4.2.1.59). Catalysed by 3-hydroxyacyl-[acyl-carrier-protein] dehydratase: M667_15705; UDP-3-O-[3-hydroxymyristoyl] N-acetylglucosamine deacetylase / 3-hydroxyacyl-[acyl-carrier-protein] dehydratase: M667_17190.
20. trans-Dodec-2-enoyl-[acp] <=> Dodecanoyl-[acyl-carrier protein]. Dodecanoyl-[acyl-carrier protein] + NAD+ <=> trans-Dodec-2-enoyl-[acp] + NADH + H+ (R04724, EC 1.3.1.9). Catalysed by enoyl-[acyl-carrier protein] reductase I: M667_17645; enoyl-[acyl-carrier protein] reductase II: M667_10425. Alternatively: Dodecanoyl-[acyl-carrier protein] + NADP+ <=> trans-Dodec-2-enoyl-[acp] + NADPH + H+ (R04725, EC 1.3.1.10, 1.3.1.104). Catalysed by enoyl-[acyl-carrier protein] reductase I: M667_17645; enoyl-[acyl-carrier protein] reductase III: M667_15700.
21. Dodecanoyl-[acyl-carrier protein] + Malonyl-[acyl-carrier protein] <=> 3-Oxotetradecanoyl-[acp]. Dodecanoyl-[acyl-carrier protein] + Malonyl-[acyl-carrier protein] <=> 3-Oxotetradecanoyl-[acp] + CO2 + Acyl-carrier protein (R04726, EC 2.3.1.179, 2.3.1.41). Catalysed by 3-oxoacyl-[acyl-carrier-protein] synthase I: M667_15710; 3-oxoacyl-[acyl-carrier-protein] synthase II: M667_04140, M667_10090.
22. 3-Oxotetradecanoyl-[acp] <=> (3R)-3-Hydroxytetradecanoyl-[acyl-carrier protein]. (3R)-3-Hydroxytetradecanoyl-[acyl-carrier protein] + NADP+ <=> 3-Oxotetradecanoyl-[acp] + NADPH + H+ (R04566, EC 1.1.1.100). Catalysed by 3-oxoacyl-[acyl-carrier protein] reductase: M667_01175, M667_10695, M667_13390, M667_13625, M667_14580, M667_17165, M667_17415, M667_18090.
23. (3R)-3-Hydroxytetradecanoyl-[acyl-carrier protein] <=> trans-Tetradec-2-enoyl-[acp]. (3R)-3-Hydroxytetradecanoyl-[acyl-carrier protein] <=> trans-Tetradec-2-enoyl-[acp] + H2O (R04568, EC 4.2.1.59). Catalysed by 3-hydroxyacyl-[acyl-carrier-protein] dehydratase: M667_15705; UDP-3-O-[3-hydroxymyristoyl] N-acetylglucosamine deacetylase / 3-hydroxyacyl-[acyl-carrier-protein] dehydratase: M667_17190.
24. trans-Tetradec-2-enoyl-[acp] <=> Tetradecanoyl-[acp]. Tetradecanoyl-[acp] + NAD+ <=> trans-Tetradec-2-enoyl-[acp] + NADH + H+ (R04966, EC 1.3.1.9). Catalysed by enoyl-[acyl-carrier protein] reductase I: M667_17645; enoyl-[acyl-carrier protein] reductase II: M667_10425. Alternatively: Tetradecanoyl-[acp] + NADP+ <=> trans-Tetradec-2-enoyl-[acp] + NADPH + H+ (R04967, EC 1.3.1.10, 1.3.1.104). Catalysed by enoyl-[acyl-carrier protein] reductase I: M667_17645; enoyl-[acyl-carrier protein] reductase III: M667_15700.
25. Tetradecanoyl-[acp] + Malonyl-[acyl-carrier protein] <=> 3-Oxohexadecanoyl-[acp]. Tetradecanoyl-[acp] + Malonyl-[acyl-carrier protein] <=> 3-Oxohexadecanoyl-[acp] + CO2 + Acyl-carrier protein (R04968, EC 2.3.1.179, 2.3.1.41). Catalysed by 3-oxoacyl-[acyl-carrier-protein] synthase I: M667_15710; 3-oxoacyl-[acyl-carrier-protein] synthase II: M667_04140, M667_10090.
26. 3-Oxohexadecanoyl-[acp] <=> (3R)-3-Hydroxypalmitoyl-[acyl-carrier protein]. (3R)-3-Hydroxypalmitoyl-[acyl-carrier protein] + NADP+ <=> 3-Oxohexadecanoyl-[acp] + NADPH + H+ (R04543, EC 1.1.1.100). Catalysed by 3-oxoacyl-[acyl-carrier protein] reductase: M667_01175, M667_10695, M667_13390, M667_13625, M667_14580, M667_17165, M667_17415, M667_18090.
27. (3R)-3-Hydroxypalmitoyl-[acyl-carrier protein] <=> trans-Hexadec-2-enoyl-[acp]. (3R)-3-Hydroxypalmitoyl-[acyl-carrier protein] <=> trans-Hexadec-2-enoyl-[acp] + H2O (R04544, EC 4.2.1.59). Catalysed by 3-hydroxyacyl-[acyl-carrier-protein] dehydratase: M667_15705; UDP-3-O-[3-hydroxymyristoyl] N-acetylglucosamine deacetylase / 3-hydroxyacyl-[acyl-carrier-protein] dehydratase: M667_17190.
28. trans-Hexadec-2-enoyl-[acp] <=> Hexadecanoyl-[acp]. Hexadecanoyl-[acp] + NAD+ <=> trans-Hexadec-2-enoyl-[acp] + NADH + H+ (R04969, EC 1.3.1.9). Catalysed by enoyl-[acyl-carrier protein] reductase I: M667_17645; enoyl-[acyl-carrier protein] reductase II: M667_10425. Alternatively: Hexadecanoyl-[acp] + NADP+ <=> trans-Hexadec-2-enoyl-[acp] + NADPH + H+ (R04970, EC 1.3.1.10, 1.3.1.104). Catalysed by enoyl-[acyl-carrier protein] reductase I: M667_17645; enoyl-[acyl-carrier protein] reductase III: M667_15700.

Citrate cycle (TCA cycle, Krebs cycle) (module M00009, complete in this genome):
1. Acetyl-CoA + Oxaloacetate <=> Citrate. Citrate + CoA <=> Acetyl-CoA + H2O + Oxaloacetate (R00351, EC 2.3.3.1). Catalysed by citrate synthase: gltA (M667_00890).
2. Citrate <=> Isocitrate. Citrate <=> cis-Aconitate + H2O (R01325, EC 4.2.1.3). Catalysed by aconitate hydratase: M667_09565; aconitate hydratase 2 / 2-methylisocitrate dehydratase: M667_09560. Then: Isocitrate <=> cis-Aconitate + H2O (R01900, EC 4.2.1.3). Catalysed by aconitate hydratase: M667_09565; aconitate hydratase 2 / 2-methylisocitrate dehydratase: M667_09560. Alternatively: Citrate <=> Isocitrate (R01324, EC 4.2.1.3). Catalysed by aconitate hydratase: M667_09565; aconitate hydratase 2 / 2-methylisocitrate dehydratase: M667_09560.
3. Isocitrate <=> 2-Oxoglutarate. Isocitrate + NADP+ <=> Oxalosuccinate + NADPH + H+ (R01899, EC 1.1.1.42). Catalysed by isocitrate dehydrogenase: M667_17830. Then: Oxalosuccinate <=> 2-Oxoglutarate + CO2 (R00268, EC 1.1.1.42). Catalysed by isocitrate dehydrogenase: M667_17830. Alternatively: Isocitrate + NADP+ <=> 2-Oxoglutarate + CO2 + NADPH + H+ (R00267, EC 1.1.1.42). Catalysed by isocitrate dehydrogenase: M667_17830.
4. 2-Oxoglutarate + Enzyme N6-(lipoyl)lysine => [Dihydrolipoyllysine-residue succinyltransferase] S-succinyldihydrolipoyllysine. 2-Oxoglutarate + Thiamin diphosphate <=> 3-Carboxy-1-hydroxypropyl-ThPP + CO2 (R00621, EC 1.2.4.2). Catalysed by 2-oxoglutarate dehydrogenase E1 component: M667_07405. Then: 3-Carboxy-1-hydroxypropyl-ThPP + Enzyme N6-(lipoyl)lysine <=> [Dihydrolipoyllysine-residue succinyltransferase] S-succinyldihydrolipoyllysine + Thiamin diphosphate (R03316, EC 1.2.4.2). Catalysed by 2-oxoglutarate dehydrogenase E1 component: M667_07405. Alternatively: 2-Oxoglutarate + Enzyme N6-(lipoyl)lysine <=> [Dihydrolipoyllysine-residue succinyltransferase] S-succinyldihydrolipoyllysine + CO2 (R01700, EC 1.2.4.2). Catalysed by 2-oxoglutarate dehydrogenase E1 component: M667_07405.
5. [Dihydrolipoyllysine-residue succinyltransferase] S-succinyldihydrolipoyllysine => Succinyl-CoA + Enzyme N6-(dihydrolipoyl)lysine. Succinyl-CoA + Enzyme N6-(dihydrolipoyl)lysine <=> CoA + [Dihydrolipoyllysine-residue succinyltransferase] S-succinyldihydrolipoyllysine (R02570, EC 2.3.1.61). Catalysed by 2-oxoglutarate dehydrogenase E2 component (dihydrolipoamide succinyltransferase): M667_07410, M667_09465.
6. Enzyme N6-(dihydrolipoyl)lysine <=> Enzyme N6-(lipoyl)lysine. Enzyme N6-(dihydrolipoyl)lysine + NAD+ <=> Enzyme N6-(lipoyl)lysine + NADH + H+ (R07618, EC 1.8.1.4). Catalysed by dihydrolipoyl dehydrogenase: M667_11300, M667_14840.
7. Succinyl-CoA <=> Succinate. ATP + Succinate + CoA <=> ADP + Orthophosphate + Succinyl-CoA (R00405, EC 6.2.1.5). Catalysed by succinyl-CoA synthetase alpha subunit: M667_17170; succinyl-CoA synthetase beta subunit: sucC (M667_19095).
8. Succinate <=> Fumarate. Quinone + Succinate <=> Hydroquinone + Fumarate (R02164, EC 1.3.5.1). Catalysed by succinate dehydrogenase flavoprotein subunit: sdhA (M667_05635); succinate dehydrogenase iron-sulfur subunit: M667_05630; succinate dehydrogenase cytochrome b subunit: M667_05640.
9. Fumarate <=> (S)-Malate. (S)-Malate <=> Fumarate + H2O (R01082, EC 4.2.1.2). Catalysed by fumarate hydratase, class II: fumC (M667_13925).
10. (S)-Malate <=> Oxaloacetate. (S)-Malate + NAD+ <=> Oxaloacetate + NADH + H+ (R00342, EC 1.1.1.37). Catalysed by malate dehydrogenase: M667_00430. Alternatively: (S)-Malate + Quinone <=> Oxaloacetate + Hydroquinone (R00361, EC 1.1.5.4). Catalysed by malate dehydrogenase (quinone): M667_00480.

Pentose phosphate pathway (Pentose phosphate cycle) (module M00004, complete in this genome):
1. beta-D-Glucose 6-phosphate <=> D-Glucono-1,5-lactone 6-phosphate. beta-D-Glucose 6-phosphate + NADP+ <=> D-Glucono-1,5-lactone 6-phosphate + NADPH + H+ (R02736, EC 1.1.1.363, 1.1.1.49). Catalysed by glucose-6-phosphate 1-dehydrogenase: M667_18125. Alternatively: beta-D-Glucose 6-phosphate + NAD+ <=> D-Glucono-1,5-lactone 6-phosphate + NADH + H+ (R10907, EC 1.1.1.363). Catalysed by glucose-6-phosphate 1-dehydrogenase: M667_18125.
2. D-Glucono-1,5-lactone 6-phosphate <=> 6-Phospho-D-gluconate. D-Glucono-1,5-lactone 6-phosphate + H2O <=> 6-Phospho-D-gluconate (R02035, EC 3.1.1.31). Catalysed by 6-phosphogluconolactonase: M667_18120; 6-phosphogluconolactonase: M667_18940.
3. 6-Phospho-D-gluconate <=> D-Ribulose 5-phosphate. 6-Phospho-D-gluconate + NADP+ <=> D-Ribulose 5-phosphate + CO2 + NADPH + H+ (R01528, EC 1.1.1.44). Catalysed by 6-phosphogluconate dehydrogenase: M667_18130. Alternatively: 6-Phospho-D-gluconate + NAD+ <=> D-Ribulose 5-phosphate + CO2 + NADH + H+ (R10221, EC 1.1.1.343). Catalysed by 6-phosphogluconate dehydrogenase: M667_18130.
4. D-Ribulose 5-phosphate <=> D-Xylulose 5-phosphate (R01529, EC 5.1.3.1). Catalysed by ribulose-phosphate 3-epimerase: M667_08540.
5. From the product of step 3: D-Ribulose 5-phosphate <=> D-Ribose 5-phosphate. D-Ribose 5-phosphate <=> D-Ribulose 5-phosphate (R01056, EC 5.3.1.6). Catalysed by ribose 5-phosphate isomerase A: M667_14320; ribose 5-phosphate isomerase B: M667_05095.
6. D-Ribose 5-phosphate + D-Xylulose 5-phosphate <=> Sedoheptulose 7-phosphate + D-Glyceraldehyde 3-phosphate. Sedoheptulose 7-phosphate + D-Glyceraldehyde 3-phosphate <=> D-Ribose 5-phosphate + D-Xylulose 5-phosphate (R01641, EC 2.2.1.1). Catalysed by transketolase: M667_17555.
7. Sedoheptulose 7-phosphate + D-Glyceraldehyde 3-phosphate <=> D-Erythrose 4-phosphate + D-Fructose 6-phosphate (R08575, EC 2.2.1.2). Catalysed by transaldolase: M667_15060.
8. D-Erythrose 4-phosphate + D-Xylulose 5-phosphate <=> D-Fructose 6-phosphate + D-Glyceraldehyde 3-phosphate. D-Fructose 6-phosphate + D-Glyceraldehyde 3-phosphate <=> D-Erythrose 4-phosphate + D-Xylulose 5-phosphate (R01067, EC 2.2.1.1). Catalysed by transketolase: M667_17555.
9. D-Fructose 6-phosphate <=> alpha-D-Glucose 6-phosphate. alpha-D-Glucose 6-phosphate <=> D-Fructose 6-phosphate (R13199, EC 5.3.1.9). Catalysed by glucose-6-phosphate isomerase: pgi (M667_03760).
10. alpha-D-Glucose 6-phosphate <=> beta-D-Glucose 6-phosphate (R02739, EC 5.3.1.9). Catalysed by glucose-6-phosphate isomerase: pgi.

Valine/isoleucine biosynthesis, pyruvate => valine / 2-oxobutanoate => isoleucine (module M00019, complete in this genome):
1. Pyruvate <=> (S)-2-Acetolactate. (S)-2-Acetolactate + CO2 <=> 2 Pyruvate (R00226, EC 2.2.1.6). Catalysed by acetolactate synthase I/II/III large subunit: M667_14945; acetolactate synthase I/III small subunit: M667_14955.
2. (S)-2-Acetolactate <=> 3-Hydroxy-3-methyl-2-oxobutanoic acid (R05071, EC 1.1.1.86). Catalysed by ketol-acid reductoisomerase: M667_14960.
3. 3-Hydroxy-3-methyl-2-oxobutanoic acid => (R)-2,3-Dihydroxy-3-methylbutanoate. (R)-2,3-Dihydroxy-3-methylbutanoate + NADP+ <=> 3-Hydroxy-3-methyl-2-oxobutanoic acid + NADPH + H+ (R04440, EC 1.1.1.86). Catalysed by ketol-acid reductoisomerase: M667_14960.
- Alternative to steps 2-3: (S)-2-Acetolactate => (R)-2,3-Dihydroxy-3-methylbutanoate. (R)-2,3-Dihydroxy-3-methylbutanoate + NADP+ <=> (S)-2-Acetolactate + NADPH + H+ (R04439, EC 1.1.1.86). Catalysed by ketol-acid reductoisomerase: M667_14960.
4. (R)-2,3-Dihydroxy-3-methylbutanoate <=> 3-Methyl-2-oxobutanoic acid. (R)-2,3-Dihydroxy-3-methylbutanoate <=> 3-Methyl-2-oxobutanoic acid + H2O (R04441, EC 4.2.1.9). Catalysed by dihydroxy-acid dehydratase: M667_14940.
5. 3-Methyl-2-oxobutanoic acid <=> L-Valine. L-Valine + 2-Oxoglutarate <=> 3-Methyl-2-oxobutanoic acid + L-Glutamate (R01214, EC 2.6.1.42). Catalysed by branched-chain amino acid aminotransferase: M667_13510, M667_19315.
6. New starting compound: 2-Oxobutanoate <=> (S)-2-Aceto-2-hydroxybutanoate. Pyruvate + 2-Oxobutanoate <=> (S)-2-Aceto-2-hydroxybutanoate + CO2 (R08648, EC 2.2.1.6). Catalysed by acetolactate synthase I/II/III large subunit: M667_14945; acetolactate synthase I/III small subunit: M667_14955.
7. (S)-2-Aceto-2-hydroxybutanoate <=> (R)-3-Hydroxy-3-methyl-2-oxopentanoate (R05069, EC 1.1.1.86). Catalysed by ketol-acid reductoisomerase: M667_14960.
8. (R)-3-Hydroxy-3-methyl-2-oxopentanoate => (R)-2,3-Dihydroxy-3-methylpentanoate. (R)-2,3-Dihydroxy-3-methylpentanoate + NADP+ <=> (R)-3-Hydroxy-3-methyl-2-oxopentanoate + NADPH + H+ (R05068, EC 1.1.1.86). Catalysed by ketol-acid reductoisomerase: M667_14960.
9. (R)-2,3-Dihydroxy-3-methylpentanoate <=> (S)-3-Methyl-2-oxopentanoic acid. (R)-2,3-Dihydroxy-3-methylpentanoate <=> (S)-3-Methyl-2-oxopentanoic acid + H2O (R05070, EC 4.2.1.9). Catalysed by dihydroxy-acid dehydratase: M667_14940.
10. (S)-3-Methyl-2-oxopentanoic acid <=> L-Isoleucine. L-Isoleucine + 2-Oxoglutarate <=> (S)-3-Methyl-2-oxopentanoic acid + L-Glutamate (R02199, EC 2.6.1.42). Catalysed by branched-chain amino acid aminotransferase: M667_13510, M667_19315.

De novo purine biosynthesis, PRPP + glutamine => IMP (module M00048, complete in this genome):
1. 5-Phospho-alpha-D-ribose 1-diphosphate + L-Glutamine <=> 5-Phosphoribosylamine. 5-Phosphoribosylamine + Diphosphate + L-Glutamate <=> L-Glutamine + 5-Phospho-alpha-D-ribose 1-diphosphate + H2O (R01072, EC 2.4.2.14). Catalysed by amidophosphoribosyltransferase: M667_04170.
2. 5-Phosphoribosylamine <=> 5'-Phosphoribosylglycinamide. ATP + 5-Phosphoribosylamine + Glycine <=> ADP + Orthophosphate + 5'-Phosphoribosylglycinamide (R04144, EC 6.3.4.13). Catalysed by phosphoribosylamine---glycine ligase: M667_00690, M667_05520.
3. 5'-Phosphoribosylglycinamide <=> 5'-Phosphoribosyl-N-formylglycinamide. 10-Formyltetrahydrofolate + 5'-Phosphoribosylglycinamide <=> Tetrahydrofolate + 5'-Phosphoribosyl-N-formylglycinamide (R04325, EC 2.1.2.2). Catalysed by phosphoribosylglycinamide formyltransferase 1: M667_04150.
4. 5'-Phosphoribosyl-N-formylglycinamide <=> 2-(Formamido)-N1-(5'-phosphoribosyl)acetamidine. ATP + 5'-Phosphoribosyl-N-formylglycinamide + L-Glutamine + H2O <=> ADP + Orthophosphate + 2-(Formamido)-N1-(5'-phosphoribosyl)acetamidine + L-Glutamate (R04463, EC 6.3.5.3). Catalysed by phosphoribosylformylglycinamidine synthase: M667_18255.
5. 2-(Formamido)-N1-(5'-phosphoribosyl)acetamidine <=> Aminoimidazole ribotide. ATP + 2-(Formamido)-N1-(5'-phosphoribosyl)acetamidine <=> ADP + Orthophosphate + Aminoimidazole ribotide (R04208, EC 6.3.3.1). Catalysed by phosphoribosylformylglycinamidine cyclo-ligase: M667_19465.
6. Aminoimidazole ribotide <=> 5-Carboxyamino-1-(5-phospho-D-ribosyl)imidazole. ATP + Aminoimidazole ribotide + HCO3- <=> ADP + Orthophosphate + 5-Carboxyamino-1-(5-phospho-D-ribosyl)imidazole (R07404, EC 6.3.4.18). Catalysed by 5-(carboxyamino)imidazole ribonucleotide synthase: M667_01295.
7. 5-Carboxyamino-1-(5-phospho-D-ribosyl)imidazole <=> 1-(5-Phospho-D-ribosyl)-5-amino-4-imidazolecarboxylate (R07405, EC 5.4.99.18). Catalysed by 5-(carboxyamino)imidazole ribonucleotide mutase: M667_01305.
8. 1-(5-Phospho-D-ribosyl)-5-amino-4-imidazolecarboxylate <=> 1-(5'-Phosphoribosyl)-5-amino-4-(N-succinocarboxamide)-imidazole. ATP + 1-(5-Phospho-D-ribosyl)-5-amino-4-imidazolecarboxylate + L-Aspartate <=> ADP + Orthophosphate + 1-(5'-Phosphoribosyl)-5-amino-4-(N-succinocarboxamide)-imidazole (R04591, EC 6.3.2.6). Catalysed by phosphoribosylaminoimidazole-succinocarboxamide synthase: M667_13040.
9. 1-(5'-Phosphoribosyl)-5-amino-4-(N-succinocarboxamide)-imidazole <=> 1-(5'-Phosphoribosyl)-5-amino-4-imidazolecarboxamide. 1-(5'-Phosphoribosyl)-5-amino-4-(N-succinocarboxamide)-imidazole <=> Fumarate + 1-(5'-Phosphoribosyl)-5-amino-4-imidazolecarboxamide (R04559, EC 4.3.2.2). Catalysed by adenylosuccinate lyase: M667_18020.
10. 1-(5'-Phosphoribosyl)-5-amino-4-imidazolecarboxamide <=> 1-(5'-Phosphoribosyl)-5-formamido-4-imidazolecarboxamide. 10-Formyltetrahydrofolate + 1-(5'-Phosphoribosyl)-5-amino-4-imidazolecarboxamide <=> Tetrahydrofolate + 1-(5'-Phosphoribosyl)-5-formamido-4-imidazolecarboxamide (R04560, EC 2.1.2.3). Catalysed by phosphoribosylaminoimidazolecarboxamide formyltransferase / IMP cyclohydrolase: M667_02370.
11. 1-(5'-Phosphoribosyl)-5-formamido-4-imidazolecarboxamide <=> IMP. IMP + H2O <=> 1-(5'-Phosphoribosyl)-5-formamido-4-imidazolecarboxamide (R01127, EC 3.5.4.10). Catalysed by phosphoribosylaminoimidazolecarboxamide formyltransferase / IMP cyclohydrolase: M667_02370.

Heme biosynthesis, plants and bacteria, glutamate => heme (module M00121, complete in this genome):
1. L-Glutamate <=> L-Glutamyl-tRNA(Glu). tRNA(Glu) + L-Glutamate + ATP <=> L-Glutamyl-tRNA(Glu) + Diphosphate + AMP (R05578, EC 6.1.1.17). Catalysed by glutamyl-tRNA synthetase: M667_05170.
2. L-Glutamyl-tRNA(Glu) <=> (S)-4-Amino-5-oxopentanoate. L-Glutamyl-tRNA(Glu) + NADPH + H+ <=> (S)-4-Amino-5-oxopentanoate + tRNA(Glu) + NADP+ (R04109, EC 1.2.1.70). Catalysed by glutamyl-tRNA reductase: M667_05905.
3. (S)-4-Amino-5-oxopentanoate <=> 5-Aminolevulinate. 5-Aminolevulinate <=> (S)-4-Amino-5-oxopentanoate (R02272, EC 5.4.3.8). Catalysed by glutamate-1-semialdehyde 2,1-aminomutase: M667_01860.
4. 5-Aminolevulinate <=> Porphobilinogen. 2 5-Aminolevulinate <=> Porphobilinogen + 2 H2O (R00036, EC 4.2.1.24). Catalysed by porphobilinogen synthase: M667_05830.
5. Porphobilinogen <=> Hydroxymethylbilane. 4 Porphobilinogen + H2O <=> Hydroxymethylbilane + 4 Ammonia (R00084, EC 2.5.1.61). Catalysed by hydroxymethylbilane synthase: M667_05900.
6. Hydroxymethylbilane <=> Uroporphyrinogen III. Hydroxymethylbilane <=> Uroporphyrinogen III + H2O (R03165, EC 4.2.1.75). Catalysed by uroporphyrinogen-III synthase: M667_03020.
7. Uroporphyrinogen III <=> Coproporphyrinogen III. Uroporphyrinogen III <=> Coproporphyrinogen III + 4 CO2 (R03197, EC 4.1.1.37). Catalysed by uroporphyrinogen decarboxylase: hemE (M667_05880).
8. Coproporphyrinogen III <=> Protoporphyrinogen IX. Coproporphyrinogen III + Oxygen <=> Protoporphyrinogen IX + 2 CO2 + 2 H2O (R03220, EC 1.3.3.3). Catalysed by coproporphyrinogen III oxidase: M667_05865. Alternatively: Coproporphyrinogen III + 2 S-Adenosyl-L-methionine <=> Protoporphyrinogen IX + 2 CO2 + 2 L-Methionine + 2 5'-Deoxyadenosine (R06895, EC 1.3.98.3). Catalysed by oxygen-independent coproporphyrinogen III oxidase: M667_07075.
9. Protoporphyrinogen IX <=> Protoporphyrin. Protoporphyrinogen IX + 3 Acceptor <=> Protoporphyrin + 3 Reduced acceptor (R12605, EC 1.3.99.-). Catalysed by protoporphyrinogen IX oxidase: M667_05990.
10. Protoporphyrin <=> Heme. Protoporphyrin + Fe2+ <=> Heme + 2 H+ (R00310, EC 4.98.1.1). Catalysed by protoporphyrin/coproporphyrin ferrochelatase: M667_05970.

Histidine biosynthesis, PRPP => histidine (module M00026, complete in this genome):
1. 5-Phospho-alpha-D-ribose 1-diphosphate <=> 1-(5-Phospho-D-ribosyl)-ATP. 1-(5-Phospho-D-ribosyl)-ATP + Diphosphate <=> ATP + 5-Phospho-alpha-D-ribose 1-diphosphate (R01071, EC 2.4.2.17). Catalysed by ATP phosphoribosyltransferase: M667_17150.
2. 1-(5-Phospho-D-ribosyl)-ATP <=> Phosphoribosyl-AMP. 1-(5-Phospho-D-ribosyl)-ATP + H2O <=> Phosphoribosyl-AMP + Diphosphate (R04035, EC 3.6.1.31). Catalysed by phosphoribosyl-AMP cyclohydrolase / phosphoribosyl-ATP pyrophosphohydrolase: M667_17105.
3. Phosphoribosyl-AMP <=> 5-(5-Phospho-D-ribosylaminoformimino)-1-(5-phosphoribosyl)-imidazole-4-carboxamide. Phosphoribosyl-AMP + H2O <=> 5-(5-Phospho-D-ribosylaminoformimino)-1-(5-phosphoribosyl)-imidazole-4-carboxamide (R04037, EC 3.5.4.19). Catalysed by phosphoribosyl-AMP cyclohydrolase / phosphoribosyl-ATP pyrophosphohydrolase: M667_17105.
4. 5-(5-Phospho-D-ribosylaminoformimino)-1-(5-phosphoribosyl)-imidazole-4-carboxamide <=> N-(5'-Phospho-D-1'-ribulosylformimino)-5-amino-1-(5''-phospho-D-ribosyl)-4-imidazolecarboxamide (R04640, EC 5.3.1.16). Catalysed by phosphoribosylformimino-5-aminoimidazole carboxamide ribotide isomerase: M667_17115.
5. N-(5'-Phospho-D-1'-ribulosylformimino)-5-amino-1-(5''-phospho-D-ribosyl)-4-imidazolecarboxamide <=> D-erythro-1-(Imidazol-4-yl)glycerol 3-phosphate. N-(5'-Phospho-D-1'-ribulosylformimino)-5-amino-1-(5''-phospho-D-ribosyl)-4-imidazolecarboxamide + L-Glutamine <=> D-erythro-1-(Imidazol-4-yl)glycerol 3-phosphate + 1-(5'-Phosphoribosyl)-5-amino-4-imidazolecarboxamide + L-Glutamate (R04558, EC 4.3.2.10). Catalysed by imidazole glycerol-phosphate synthase subunit HisF: M667_17110; imidazole glycerol-phosphate synthase subunit HisH: M667_17125.
6. D-erythro-1-(Imidazol-4-yl)glycerol 3-phosphate <=> 3-(Imidazol-4-yl)-2-oxopropyl phosphate. D-erythro-1-(Imidazol-4-yl)glycerol 3-phosphate <=> 3-(Imidazol-4-yl)-2-oxopropyl phosphate + H2O (R03457, EC 4.2.1.19). Catalysed by imidazoleglycerol-phosphate dehydratase / histidinol-phosphatase: M667_17130.
7. 3-(Imidazol-4-yl)-2-oxopropyl phosphate <=> L-Histidinol phosphate. L-Histidinol phosphate + 2-Oxoglutarate <=> 3-(Imidazol-4-yl)-2-oxopropyl phosphate + L-Glutamate (R03243, EC 2.6.1.9). Catalysed by histidinol-phosphate aminotransferase: M667_07055, M667_17135.
8. L-Histidinol phosphate <=> L-Histidinol. L-Histidinol phosphate + H2O <=> L-Histidinol + Orthophosphate (R03013, EC 3.1.3.15). Catalysed by imidazoleglycerol-phosphate dehydratase / histidinol-phosphatase: M667_17130.
9. L-Histidinol <=> L-Histidinal. L-Histidinol + NAD+ <=> L-Histidinal + NADH + H+ (R03012, EC 1.1.1.23). Catalysed by histidinol dehydrogenase: M667_17140.
10. L-Histidinal <=> L-Histidine. L-Histidinal + H2O + NAD+ <=> L-Histidine + NADH + H+ (R01163, EC 1.1.1.23). Catalysed by histidinol dehydrogenase: M667_17140.

Glycolysis (Embden-Meyerhof pathway), glucose => pyruvate (module M00001, complete in this genome):
1. alpha-D-Glucose <=> alpha-D-Glucose 6-phosphate. Polyphosphate + alpha-D-Glucose <=> Polyphosphate + alpha-D-Glucose 6-phosphate (R02189, EC 2.7.1.63). Catalysed by polyphosphate glucokinase: M667_00530.
2. alpha-D-Glucose 6-phosphate <=> D-Fructose 6-phosphate. Reaction R13199 (pgi), as in step 9 of module M00004.
3. D-Fructose 6-phosphate <=> D-Fructose 1,6-bisphosphate. ATP + D-Fructose 6-phosphate <=> ADP + D-Fructose 1,6-bisphosphate (R00756, EC 2.7.1.11). Catalysed by 6-phosphofructokinase 1: M667_12215; 6-phosphofructokinase 2: M667_11785; ATP-dependent phosphofructokinase / diphosphate-dependent phosphofructokinase: M667_17400.
4. D-Fructose 1,6-bisphosphate <=> Glycerone phosphate + D-Glyceraldehyde 3-phosphate (R01068, EC 4.1.2.13). Catalysed by fructose-bisphosphate aldolase, class II: M667_08600.
5. Glycerone phosphate <=> D-Glyceraldehyde 3-phosphate. D-Glyceraldehyde 3-phosphate <=> Glycerone phosphate (R01015, EC 5.3.1.1). Catalysed by triosephosphate isomerase (TIM): M667_00265.
6. D-Glyceraldehyde 3-phosphate <=> 3-Phospho-D-glyceroyl phosphate. D-Glyceraldehyde 3-phosphate + Orthophosphate + NAD+ <=> 3-Phospho-D-glyceroyl phosphate + NADH + H+ (R01061, EC 1.2.1.12). Catalysed by glyceraldehyde 3-phosphate dehydrogenase (phosphorylating): M667_08880, M667_12220, M667_17810.
7. 3-Phospho-D-glyceroyl phosphate <=> 3-Phospho-D-glycerate. ATP + 3-Phospho-D-glycerate <=> ADP + 3-Phospho-D-glyceroyl phosphate (R01512, EC 2.7.2.3). Catalysed by phosphoglycerate kinase: pgk (M667_05240).
